De Novo Triacylglycerol Biosynthesis TG(20:0/12:0/18:0) (SMP0026211, PW027086)

Organism: Homo sapiens
Category: Metabolic

Summary
A triglyceride (TG, triacylglycerol, TAG, or triacylglyceride) is an ester derived from glycerol and three fatty acids. Triglycerides are the main constituents of body fat in humans and other animals, as well as vegetable fat. They are also present in the blood to enable the bidirectional transference of adipose fat and blood glucose from the liver, and are a major component of human skin oils. (Wikipedia) De novo biosynthesis of triglycerides is also known as the phosphatidic acid pathway, and it is mainly associated with the liver and adipose tissue. All membrane-localized enzymes are coloured dark green in the image. First, dihydroxyacetone phosphate (or glycerone phosphate) from glycolysis is used by the cytosolic enzyme glycerol-3-phosphate dehydrogenase [NAD(+)] to synthesize sn-glycerol 3-phosphate. Second, the mitochondrial outer membrane enzyme glycerol-3-phosphate acyltransferase esterifies an acyl-group to the sn-1 position of sn-glycerol 3-phosphate to form 1-acyl-sn-glycerol 3-phosphate (lysophosphatidic acid or LPA). The next three steps are localized to the endoplasmic reticulum membrane. The enzyme 1-acyl-sn-glycerol-3-phosphate acyltransferase converts LPA into phosphatidic acid (1,2-diacyl-sn-glycerol 3-phosphate) by esterifying an acyl-group to the sn-2 position of the glycerol backbone. Next, magnesium-dependent phosphatidate phosphatase catalyzes the conversion of phosphatidic acid into diacylglycerol. Last, the enzyme diacylglycerol O-acyltransferase synthesizes triacylglycerol from diacylglycerol and a fatty acyl-CoA.

Proteins
Glycerol-3-phosphate acyltransferase 1, mitochondrial (GPAM, Q9HCL2); Glycerol-3-phosphate dehydrogenase [NAD(+)], cytoplasmic (GPD1, P21695); 1-acyl-sn-glycerol-3-phosphate acyltransferase alpha (AGPAT1, Q99943); Diacylglycerol O-acyltransferase 1 (DGAT1, O75907); Phosphatidate phosphatase LPIN1 (LPIN1, Q14693)

Metabolites
Coenzyme A; DG(20:0/12:0/0:0); Dihydroxyacetone phosphate; Eicosanoyl-CoA; Glycerol 3-phosphate; Hydrogen Ion; LPA(20:0/0:0); Lauroyl-CoA; NAD; NADH; PA(20:0/12:0); Phosphate; Stearoyl-CoA; TG(20:0/12:0/18:0); Water

Reactions and transport
1. NADH + Dihydroxyacetone phosphate + Hydrogen Ion => NAD + Glycerol 3-phosphate; catalyst: Glycerol-3-phosphate dehydrogenase [NAD(+)], cytoplasmic (GPD1)
2. Eicosanoyl-CoA + Glycerol 3-phosphate => Coenzyme A + LPA(20:0/0:0); catalyst: Glycerol-3-phosphate acyltransferase 1, mitochondrial (GPAM)
3. LPA(20:0/0:0) + Lauroyl-CoA => Coenzyme A + PA(20:0/12:0); catalyst: 1-acyl-sn-glycerol-3-phosphate acyltransferase alpha (AGPAT1)
4. Water + PA(20:0/12:0) => DG(20:0/12:0/0:0) + Phosphate; catalyst: Phosphatidate phosphatase LPIN1 (LPIN1)
5. Stearoyl-CoA + DG(20:0/12:0/0:0) => Coenzyme A + TG(20:0/12:0/18:0); catalyst: Diacylglycerol O-acyltransferase 1 (DGAT1)

Linked pathways
Glycolysis via Dihydroxyacetone phosphate

References
PMID 18238778, PMID 21873652, PMID 16214399, PMID 8944226, PMID 24549054, PMID 7772607, PMID 14702039, PMID 17974005